Porphyrin metabolism in an organism or community that the file does not name
Subsystem of Model Exported from COBRA Toolbox (emilpaulitz/PCM), a genome-scale metabolic model of an organism or community that the file does not name. It holds 7 reactions and 5 genes.

reaction | equation | compartment | EC | gene rule | PMID
R00311_EXP_1: protoheme,NADPH---hemoprotein reductase:oxygen oxidoreductase (alpha-methene-oxidizing, hydroxylating) | 3 O2, oxygen + Heme + 5 H+, proton + 3 [Reduced NADPH---hemoprotein reductase] + 28.605 prot_Q9LQC0 -> 3 H2O, water + CO + Biliverdin + 3 [Oxidized NADPH---hemoprotein reductase] + Fe2+ | chloroplast | 1.14.14.18 | At1g58300 | -
R03678: (3Z)-phytochromobilin:ferredoxin oxidoreductase | 4 H+, proton + 2 Reduced ferredoxin + Biliverdin + 0.639659 prot_Q9SR43 -> 2 Oxidized ferredoxin + (3Z)-Phytochromobilin | chloroplast | 1.3.7.4 | At3g09150 | -
R00311_EXP_2: protoheme,NADPH---hemoprotein reductase:oxygen oxidoreductase (alpha-methene-oxidizing, hydroxylating) | 3 O2, oxygen + Heme + 5 H+, proton + 3 [Reduced NADPH---hemoprotein reductase] + 28.1545 prot_Q9C9L4 -> 3 H2O, water + CO + Biliverdin + 3 [Oxidized NADPH---hemoprotein reductase] + Fe2+ | chloroplast | 1.14.14.18 | At1g69720 | -
R00311_EXP_3: protoheme,NADPH---hemoprotein reductase:oxygen oxidoreductase (alpha-methene-oxidizing, hydroxylating) | 3 O2, oxygen + Heme + 5 H+, proton + 3 [Reduced NADPH---hemoprotein reductase] + 28.3776 prot_O48782 -> 3 H2O, water + CO + Biliverdin + 3 [Oxidized NADPH---hemoprotein reductase] + Fe2+ | chloroplast | 1.14.14.18 | At2g26670 | -
R06895: coproporphyrinogen-III:S-adenosyl-L-methionine oxidoreductase(decarboxylating) | Coproporphyrinogen_III + 2 S-Adenosylmethionine + 0.447846 prot_standard -> 2 L-Methionine + Protoporphyrinogen_IX + 2 5'-Deoxyadenosine + 2 CO2, carbon dioxide | chloroplast | 1.3.98.3 | - | -
R08921: pheophorbide-a,ferredoxin:oxygen oxidoreductase (biladiene-forming) | O2, oxygen + 2 H+, proton + 2 Reduced ferredoxin + Pheophorbide a + 1.58349 prot_Q9FYC2 -> 2 Oxidized ferredoxin + Red chlorophyll catabolite | chloroplast | 1.14.15.17 | At3g44880 | -
R11579: protoheme,reduced ferredoxin:oxygen oxidoreductase (alpha-methene-oxidizing, hydroxylating) | 3 O2, oxygen + Heme + 8 H+, proton + 6 Reduced ferredoxin + 0.447846 prot_standard -> 3 H2O, water + 6 Oxidized ferredoxin + CO + Biliverdin + Fe2+ | chloroplast | 1.14.15.20 | - | -